Galactose metabolism in an organism or community that the file does not name
Subsystem of SRR9206446.asm1 (Gibbons-Lab/2021_microbiome_course_data), a genome-scale metabolic model of an organism or community that the file does not name. It holds 5 reactions and 4 genes.
The model file names no subsystems; reactions are grouped by the subsystem or pathway that their identifiers have in BiGG, VMH, KEGG or MetaCyc, so a group may be only a fragment of its pathway.

reaction | equation | compartment | EC | gene rule | PMID
GAL6PI: Galactose-6-phosphate isomerase | D-Galactose 6-phosphate <-> D-Tagatose 6-phosphate | cytosol | - | - | -
CT6PT | CTP + D-Tagatose 6-phosphate -> CDP + H+ + D-Tagatose 1,6-biphosphate | cytosol | - | k141_83_72 | -
UT6PT | D-Tagatose 6-phosphate + UTP -> H+ + D-Tagatose 1,6-biphosphate + UDP | cytosol | - | k141_83_72 | -
GALM2: Aldose 1-epimerase (galactose) | Beta D-Galactose -> D-Galactose | cytosol | 5.1.3.3 | k141_38_171 or k141_97_2 | -
RAFGH: Raffinose galactohydrolase | H2O + Raffinose -> D-Galactose + Sucrose | cytosol | 3.2.1.22 | k141_115_43 | -